Alanine, aspartate and glutamate metabolism in Clostridium perfringens (metagenomic species pangenome msp_0792)
Subsystem of Gut microbiome atlas model msp_0792, a genome-scale metabolic model of Clostridium perfringens (metagenomic species pangenome msp_0792). It holds 16 reactions.
The model file names no subsystems; reactions are grouped by the subsystem or pathway that their identifiers have in BiGG, VMH, KEGG or MetaCyc, so a group may be only a fragment of its pathway.

reaction | equation | compartment | EC | gene rule | PMID
L-Glutamate:NADP+ oxidoreductase (deaminating) | NADPH + NH3 + 2-Oxoglutarate + H+ -> H2O + NADP + L-Glutamate | cytosol | 1.4.1.3, 1.4.1.4 | - | -
L-Glutamate:ammonia ligase (ADP-forming) | ATP + NH3 + L-Glutamate -> ADP + Phosphate + L-Glutamine + H+ | cytosol | 6.3.1.2 | - | -
L-Glutamate:NADP+ oxidoreductase (transaminating) | NADPH + 2-Oxoglutarate + L-Glutamine + H+ -> NADP + 2 L-Glutamate | cytosol | 1.4.1.13 | - | -
L-Glutamate 1-carboxy-lyase | L-Glutamate + H+ -> CO2 + GABA | cytosol | 4.1.1.15, 4.1.1.19 | - | -
4-Aminobutanoate:2-oxoglutarate aminotransferase | 2-Oxoglutarate + GABA <-> L-Glutamate + 4-Oxobutanoate | cytosol | 2.6.1.19 | - | -
L-Aspartate:2-oxoglutarate aminotransferase | 2-Oxoglutarate + L-Aspartate <-> L-Glutamate + Oxaloacetate | cytosol | 2.6.1.1 | - | -
L-Glutamine amidohydrolase | H2O + L-Glutamine -> NH3 + L-Glutamate | cytosol | 3.5.1.2, 3.5.1.38, 6.3.5.5 | - | -
L-aspartate:L-glutamine amido-ligase (AMP-forming) | H2O + ATP + L-Aspartate + L-Glutamine -> PPi + AMP + L-Glutamate + L-Asparagine | cytosol | 6.3.5.4 | - | -
L-Asparagine amidohydrolase | H2O + L-Asparagine -> NH3 + L-Aspartate | cytosol | 3.5.1.1, 3.5.1.38 | - | -
L-Aspartic acid:oxygen oxidoreductase (deaminating) | H2O + O2 + L-Aspartate -> NH3 + H2O2 + Oxaloacetate | cytosol | 1.4.3.2, 1.4.3.16 | - | -
L-Aspartate 4-carboxy-lyase | L-Aspartate + H+ -> CO2 + L-Alanine | cytosol | 4.1.1.12 | - | -
L-Alanine:glyoxylate aminotransferase | L-Alanine + Glyoxalate <-> Pyruvate + Glycine | cytosol | 2.6.1.44 | - | -
L-Aspartate:ammonia ligase (AMP-forming) | ATP + NH3 + L-Aspartate -> PPi + AMP + L-Asparagine | cytosol | 6.3.1.1 | - | -
L-Citrulline:L-aspartate ligase (AMP-forming) | ATP + L-Aspartate + Citrulline <-> PPi + AMP + L-Argininosuccinate | cytosol | 6.3.4.5 | - | -
N-(L-Argininosuccinate) arginie-lyase | L-Argininosuccinate -> L-Arginine + Fumarate | cytosol | 4.3.2.1 | - | -
L-Glutamine:D-fructose-6-phosphate aminotransferase (hexose | L-Glutamine + D-fructose-6-phosphate -> L-Glutamate + D-Glucosamine phosphate | cytosol | 2.6.1.16 | - | -